# Taurine and hypotaurine metabolism - Rhodococcus sp. WB1
KEGG pathway rhow00430
Organism: Rhodococcus sp. WB1 (Prokaryotes > Bacteria > Actinomycetota > Rhodococcus)
Genes are placed on KEGG's reference pathway by orthology. The organism may not use every step.
Class: Metabolism > Metabolism of other amino acids

Phosphate acetyltransferase-acetate kinase pathway, acetyl-CoA => acetate (module M00579, complete in this genome):
1) Acetyl-CoA <=> Acetyl phosphate. Acetyl-CoA + Orthophosphate <=> CoA + Acetyl phosphate (R00230, EC 2.3.1.8). Catalysed by phosphate acetyltransferase: A4U64_04540.
2) Acetyl phosphate <=> Acetate. ATP + Acetate <=> ADP + Acetyl phosphate (R00315, EC 2.7.2.1). Catalysed by acetate kinase: A4U64_04545.

Further reactions:
L-Cysteate => Taurine. L-Cysteate <=> Taurine + CO2 (R01682, EC 4.1.1.15). Catalysed by glutamate decarboxylase: A4U64_24695.
L-Glutamate => 2-Oxoglutarate. L-Glutamate + NAD+ + H2O <=> 2-Oxoglutarate + Ammonia + NADH + H+ (R00243, EC 1.4.1.2). Catalysed by glutamate dehydrogenase: A4U64_13915.
Taurine => 5-L-Glutamyl-taurine. (5-L-Glutamyl)-peptide + Taurine <=> Peptide + 5-L-Glutamyl-taurine (R01687, EC 2.3.2.2). Catalysed by gamma-glutamyltranspeptidase / glutathione hydrolase: A4U64_22325, A4U64_25320.
3-Sulfino-L-alanine => Hypotaurine. 3-Sulfino-L-alanine <=> Hypotaurine + CO2 (R02466, EC 4.1.1.15). Catalysed by glutamate decarboxylase: A4U64_24695.

Modules complete in this genome:
Phosphate acetyltransferase-acetate kinase pathway, acetyl-CoA => acetate (M00579)
